Membrane Metabolism in an organism or community that the file does not name
Subsystem of 1350 (emmaatlls/git_repository_emma), a genome-scale metabolic model of an organism or community that the file does not name. It holds 10 reactions.
The model file names no subsystems; reactions are grouped by the subsystem or pathway that their identifiers have in BiGG, VMH, KEGG or MetaCyc, so a group may be only a fragment of its pathway.

reaction | equation | compartment | EC | gene rule | PMID
FASm220 | Arachidic acid + 3 H+ + (S)-Methylmalonyl-CoA + 2 Nicotinamide adenine dinucleotide phosphate - reduced → CO2 + Coenzyme A + H2O + Methyl behenic acid + 2 Nicotinamide adenine dinucleotide phosphate | cytosol | - | - | -
FASm240 | 3 H+ + Methyl behenic acid + (S)-Methylmalonyl-CoA + 2 Nicotinamide adenine dinucleotide phosphate - reduced → CO2 + Coenzyme A + Dimethyl lignoceric acid + H2O + 2 Nicotinamide adenine dinucleotide phosphate | cytosol | - | - | -
FASm260 | Dimethyl lignoceric acid + 3 H+ + (S)-Methylmalonyl-CoA + 2 Nicotinamide adenine dinucleotide phosphate - reduced → CO2 + Coenzyme A + H2O + 2 Nicotinamide adenine dinucleotide phosphate + Tri-methyl hexacosanoate | cytosol | - | - | -
FASm280 | 3 H+ + (S)-Methylmalonyl-CoA + 2 Nicotinamide adenine dinucleotide phosphate - reduced + Tri-methyl hexacosanoate → CO2 + Coenzyme A + H2O + 2 Nicotinamide adenine dinucleotide phosphate + Tetra-methyl octacosanoate | cytosol | - | - | -
PDIMAS | 2 H+ + Phthiocerol A + 2 Tetra-methyl octacosanoate → 2 H2O + Phthiocerol dimycocerosate A (Mtb) | cytosol | - | - | -
ARACHTA | Acyl carrier protein + Arachidyl coenzyme A ⇌ Eicosanoyl-ACP (n-C20:0) + Coenzyme A | cytosol | - | - | -
PREPTHS | Eicosanoyl-ACP (n-C20:0) + 13 H+ + 2 Malonyl CoA + 2 (S)-Methylmalonyl-CoA + 10 Nicotinamide adenine dinucleotide phosphate - reduced → 2 CO2 + 4 Coenzyme A + 5 H2O + 10 Nicotinamide adenine dinucleotide phosphate + Phthiocerol precursor bound ACP | cytosol | - | - | -
PREPHACPH | H2O + Phthiocerol precursor bound ACP → Acyl carrier protein + H+ + Phthiocerol precursor | cytosol | - | - | -
PHTHDLS | H+ + Phthiocerol precursor → CO2 + Phthiodolone | cytosol | - | - | -
PHTHS | S-Adenosyl-L-methionine + Nicotinamide adenine dinucleotide phosphate - reduced + Phthiodolone → S-Adenosyl-L-homocysteine + Nicotinamide adenine dinucleotide phosphate + Phthiocerol A | cytosol | - | - | -